A KEGG organism pathway
Organism: Mycobacterium sp. JS623 (Prokaryotes > Bacteria > Actinomycetota > Mycobacterium)
Projected from a reference pathway through KEGG orthologs, so not all of it need apply to this organism.

Reaction sequence 1:
1. L-Aspartate => 4-Phospho-L-aspartate. ATP + L-Aspartate <=> ADP + 4-Phospho-L-aspartate (R00480, EC 2.7.2.4). Catalysed by aspartate kinase: Mycsm_06037.
2. 4-Phospho-L-aspartate => L-Aspartate 4-semialdehyde. L-Aspartate 4-semialdehyde + Orthophosphate + NADP+ <=> 4-Phospho-L-aspartate + NADPH + H+ (R02291, EC 1.2.1.11). Catalysed by aspartate-semialdehyde dehydrogenase: Mycsm_06036.
3. L-Aspartate 4-semialdehyde => (2S,4S)-4-Hydroxy-2,3,4,5-tetrahydrodipicolinate. L-Aspartate 4-semialdehyde + Pyruvate <=> (2S,4S)-4-Hydroxy-2,3,4,5-tetrahydrodipicolinate + H2O (R10147, EC 4.3.3.7). Catalysed by 4-hydroxy-tetrahydrodipicolinate synthase: Mycsm_01925, Mycsm_02110, Mycsm_02517.
4. (2S,4S)-4-Hydroxy-2,3,4,5-tetrahydrodipicolinate => 2,3,4,5-Tetrahydrodipicolinate. 2,3,4,5-Tetrahydrodipicolinate + NAD+ + H2O <=> (2S,4S)-4-Hydroxy-2,3,4,5-tetrahydrodipicolinate + NADH + H+ (R04198, EC 1.17.1.8). Catalysed by 4-hydroxy-tetrahydrodipicolinate reductase: Mycsm_05670, Mycsm_02502. Alternatively: 2,3,4,5-Tetrahydrodipicolinate + NADP+ + H2O <=> (2S,4S)-4-Hydroxy-2,3,4,5-tetrahydrodipicolinate + NADPH + H+ (R04199, EC 1.17.1.8). Catalysed by 4-hydroxy-tetrahydrodipicolinate reductase: Mycsm_05670, Mycsm_02502.
5. 2,3,4,5-Tetrahydrodipicolinate => N-Succinyl-2-L-amino-6-oxoheptanedioate. Succinyl-CoA + 2,3,4,5-Tetrahydrodipicolinate + H2O <=> CoA + N-Succinyl-2-L-amino-6-oxoheptanedioate (R04365, EC 2.3.1.117). Catalysed by 2,3,4,5-tetrahydropyridine-2,6-dicarboxylate N-succinyltransferase: Mycsm_04890.
6. N-Succinyl-2-L-amino-6-oxoheptanedioate <=> N-Succinyl-LL-2,6-diaminoheptanedioate. N-Succinyl-LL-2,6-diaminoheptanedioate + 2-Oxoglutarate <=> N-Succinyl-2-L-amino-6-oxoheptanedioate + L-Glutamate (R04475, EC 2.6.1.17). Catalysed by acetylornithine/N-succinyldiaminopimelate aminotransferase: Mycsm_03087; N-succinyldiaminopimelate aminotransferase: Mycsm_05494.
7. N-Succinyl-LL-2,6-diaminoheptanedioate => LL-2,6-Diaminoheptanedioate. N-Succinyl-LL-2,6-diaminoheptanedioate + H2O <=> Succinate + LL-2,6-Diaminoheptanedioate (R02734, EC 3.5.1.18). Catalysed by succinyl-diaminopimelate desuccinylase: Mycsm_04889.
8. LL-2,6-Diaminoheptanedioate <=> meso-2,6-Diaminoheptanedioate (R02735, EC 5.1.1.7). Catalysed by diaminopimelate epimerase: Mycsm_02568.
9. meso-2,6-Diaminoheptanedioate => L-Lysine. meso-2,6-Diaminoheptanedioate <=> L-Lysine + CO2 (R00451, EC 4.1.1.20). Catalysed by diaminopimelate decarboxylase: Mycsm_04730, Mycsm_03232, Mycsm_06315, Mycsm_05127.

Further reactions:
* meso-2,6-Diaminoheptanedioate => UDP-N-acetylmuramoyl-L-alanyl-gamma-D-glutamyl-meso-2,6-diaminopimelate. ATP + UDP-N-acetylmuramoyl-L-alanyl-D-glutamate + meso-2,6-Diaminoheptanedioate <=> ADP + Orthophosphate + UDP-N-acetylmuramoyl-L-alanyl-gamma-D-glutamyl-meso-2,6-diaminopimelate (R02788, EC 6.3.2.13). Catalysed by UDP-N-acetylmuramoyl-L-alanyl-D-glutamate--2,6-diaminopimelate ligase: Mycsm_03866.
* UDP-N-acetylmuramoyl-L-alanyl-gamma-D-glutamyl-meso-2,6-diaminopimelate => UDP-N-acetylmuramoyl-L-alanyl-D-glutamyl-6-carboxy-L-lysyl-D-alanyl-D-alanine. ATP + UDP-N-acetylmuramoyl-L-alanyl-gamma-D-glutamyl-meso-2,6-diaminopimelate + D-Alanyl-D-alanine <=> ADP + Orthophosphate + UDP-N-acetylmuramoyl-L-alanyl-D-glutamyl-6-carboxy-L-lysyl-D-alanyl-D-alanine (R04617, EC 6.3.2.10). Catalysed by UDP-N-acetylmuramoyl-tripeptide--D-alanyl-D-alanine ligase: Mycsm_03865.
* L-Homoserine <=> L-Aspartate 4-semialdehyde. L-Homoserine + NAD+ <=> L-Aspartate 4-semialdehyde + NADH + H+ (R01773, EC 1.1.1.3). Catalysed by homoserine dehydrogenase: Mycsm_04729.
* L-Homoserine <=> L-Aspartate 4-semialdehyde. L-Homoserine + NADP+ <=> L-Aspartate 4-semialdehyde + NADPH + H+ (R01775, EC 1.1.1.3). Catalysed by homoserine dehydrogenase: Mycsm_04729.

Name of this pathway: Lysine biosynthesis - Mycobacterium sp. JS623
KEGG pathway msa00300
Class: Metabolism > Amino acid metabolism

Modules complete in this genome:
* Lysine biosynthesis, succinyl-DAP pathway, aspartate => lysine (M00016)
